Cardiolipin Biosynthesis CL(i-12:0/15:0/16:0/18:0) (SMP0679238)

Organism: Rattus norvegicus
Category: Metabolite Pathway / Metabolic
Propagated by homology from SMP0232323

Description:
Cardiolipin (CL) is an important component of the inner mitochondrial membrane where it constitutes about 20% of the total lipid composition. It is essential for the optimal function of numerous enzymes that are involved in mitochondrial energy metabolism (Wikipedia). Cardiolipin biosynthesis occurs mainly in the mitochondria, but there also exists an alternative synthesis route for CDP-diacylglycerol that takes place in the endoplasmic reticulum. This second route may supplement this pathway. All membrane-localized enzymes are coloured dark green in the image. First, dihydroxyacetone phosphate (or glycerone phosphate) from glycolysis is used by the cytosolic enzyme glycerol-3-phosphate dehydrogenase [NAD(+)] to synthesize sn-glycerol 3-phosphate. Second, the mitochondrial outer membrane enzyme glycerol-3-phosphate acyltransferase esterifies an acyl-group to the sn-1 position of sn-glycerol 3-phosphate to form 1-acyl-sn-glycerol 3-phosphate (lysophosphatidic acid or LPA). Third, the enzyme 1-acyl-sn-glycerol-3-phosphate acyltransferase converts LPA into phosphatidic acid (PA or 1,2-diacyl-sn-glycerol 3-phosphate) by esterifying an acyl-group to the sn-2 position of the glycerol backbone. PA is then transferred to the inner mitochondrial membrane to continue cardiolipin synthesis. Fourth, magnesium-dependent phosphatidate cytidylyltransferase catalyzes the conversion of PA into CDP-diacylglycerol. Fifth, CDP-diacylglycerol--glycerol-3-phosphate 3-phosphatidyltransferase synthesizes phosphatidylglycerophosphate (PGP). Sixth, phosphatidylglycerophosphatase and protein-tyrosine phosphatase dephosphorylates PGP to form phosphatidylglycerol (PG). Last, cardiolipin synthase catalyzes the synthesis of cardiolipin by transferring a phosphatidyl group from a second CDP-diacylglycerol to PG. It requires a divalent metal cation cofactor.

References:
PMID 15057822, PMID 22673903, PMID 15489334, PMID 15632090